One subsystem of Gut microbiome atlas model msp_0178, a genome-scale metabolic model of Ruminococcus sp. A254.MGS-254 & CAG:254 (metagenomic species pangenome msp_0178): 40 reactions.
The model file names no subsystems; reactions are grouped by the subsystem or pathway that their identifiers have in BiGG, VMH, KEGG or MetaCyc, so a group may be only a fragment of its pathway.

- 2 5-Aminolevulinate -> 2 H2O + H+ + Porphobilinogen in the cytosol. 5-Aminolevulinate hydro-lyase(adding 5-aminolevulinate and (EC 4.2.1.24), no gene assigned.
- H2O + 4 Porphobilinogen -> 4 NH3 + Hydroxymethylbilane in the cytosol. Porphobilinogen ammonia-lyase (polymerizing) (EC 2.5.1.61, 4.3.1.8), no gene assigned.
- Hydroxymethylbilane <-> H2O + UroporphyrinogenIII in the cytosol. Hydroxymethylbilane hydro-lyase(cyclizing) (EC 4.2.1.75), no gene assigned.
- 2 S-Adenosyl-L-methionine + UroporphyrinogenIII <-> 2 S-Adenosyl-homocysteine + 2 H+ + Precorrin 2 in the cytosol. S-Adenosyl-L-methionine:uroporphyrin-III C-methyltransferase (EC 2.1.1.107), no gene assigned.
- S-Adenosyl-L-methionine + H+ + Precorrin 2 <-> S-Adenosyl-homocysteine + Precorrin 3A in the cytosol. S-Adenosyl-L-methionine:precorrin-4 C20-methyltransferase (EC 2.1.1.130), no gene assigned.
- 2 S-Adenosyl-L-methionine + Precorrin 6B <-> CO2 + 2 S-Adenosyl-homocysteine + 2 H+ + Precorrin 8 in the cytosol. S-Adenosyl-L-methionine:1-precorrin-6Y C5,15-methyltransferase (EC 2.1.1.132), no gene assigned.
- S-Adenosyl-L-methionine + Precorrin 3B <-> S-Adenosyl-homocysteine + 2 H+ + Precorrin 4 in the cytosol. S-Adenosyl-L-methionine:precorrin-3B C17-methyltransferase (EC 2.1.1.131), no gene assigned.
- S-Adenosyl-L-methionine + Precorrin 4 <-> S-Adenosyl-homocysteine + H+ + Precorrin 5 in the cytosol. S-adenosyl-L-methionine:precorrin-4 C11 methyltransferase (EC 2.1.1.133), no gene assigned.
- S-Adenosyl-L-methionine + Cobalt-precorrin 3 <-> S-Adenosyl-homocysteine + H+ + Cobalt-precorrin 4 in the cytosol. precorrin-3B C17-methyltransferase (EC 2.1.1.131), no gene assigned.
- S-Adenosyl-L-methionine + Cobalt-precorrin 4 <-> S-Adenosyl-homocysteine + Cobalt-precorrin 5 in the cytosol. cobalt-precorrin-4 methyltransferase (EC 2.1.1.133), no gene assigned.
- S-Adenosyl-homocysteine + H+ + Cobalt-precorrin 6 -> S-Adenosyl-L-methionine + Cobalt-precorrin 5B in the cytosol. rxn07587 (EC 2.1.1.195), no gene assigned.
- 2 S-Adenosyl-L-methionine + CoproporphyrinogenIII <-> 2 CO2 + 2 L-Methionine + ProtoporphyrinogenIX + 2 5'-Deoxyadenosine in the cytosol. coproporphyrinogen-III:S-adenosyl-L-methionine (EC 1.3.99.22), no gene assigned.
- S-Adenosyl-L-methionine + Cobalt-precorrin 2 <-> S-Adenosyl-homocysteine + Cobalt-factor III in the cytosol. S-adenosyl-L-methionine:cobalt-factor-II C20-methyltransferase (EC 2.1.1.151), no gene assigned.
- H+ + Acetaldehyde + Cobalt-precorrin 5B -> H2O + Cobalt-precorrin 5 in the cytosol. rxn07586 (EC 3.7.1.12), no gene assigned.
- H+ + Precorrin 8 <-> Hydrogenobyrinate in the cytosol. Precorrin 8X 11,12-methylmutase (EC 5.4.1.2), no gene assigned.
- 2 H2O + 2 ATP + 2 L-Glutamine + Hydrogenobyrinate <-> 2 ADP + 2 Phosphate + 2 L-Glutamate + 2 H+ + Hydrogenobyrinate diamide in the cytosol. rxn06887 (EC 6.3.5.9), no gene assigned.
- 4 H2O + 4 ATP + 4 L-Glutamine + Adenosyl cobyrinate diamide <-> 4 ADP + 4 Phosphate + 4 L-Glutamate + 4 H+ + Adenosylcobyric acid in the cytosol. adenosylcobyric acid synthase (glutamine-hydrolysing) (EC 6.3.5.10), no gene assigned.
- ATP + L-Glutamate + H+ + tRNA-Glu -> PPi + AMP + L-Glutamyl-tRNA-Glu in the cytosol. L-Glutamate:tRNA(Glu) ligase (AMP-forming) (EC 6.1.1.17, 6.1.1.24), no gene assigned.
- NADPH + H+ + L-Glutamyl-tRNA-Glu <-> NADP + L-Glutamate1-semialdehyde + tRNA-Glu in the cytosol. L-glutamate-semialdehyde: NADP+ (EC 1.2.1.70), no gene assigned.
- 5-Aminolevulinate <-> L-Glutamate1-semialdehyde in the cytosol. (S)-4-Amino-5-oxopentanoate 4,5-aminomutase (EC 5.4.3.8), no gene assigned.
- 2 H2O + 2 ATP + 2 L-Glutamine + Cobyrinate <-> 2 ADP + 2 Phosphate + 2 L-Glutamate + 2 H+ + Cob(II)yrinate diamide in the cytosol. rxn06979 (EC 6.3.1.-), no gene assigned.
- ATP + (R)-1-Aminopropan-2-yl phosphate + Adenosylcobyric acid <-> ADP + Phosphate + 2 H+ + Adenosyl cobinamide phosphate in the cytosol. adenosylcobyric acid:(R)-1-aminopropan-2-yl phosphate ligase (EC 6.3.1.10), no gene assigned.
- ADP + H+ + Adenosyl cobinamide phosphate -> ATP + Adenosyl cobinamide in the cytosol. Adenosyl cobinamide kinase (EC 2.7.1.156), no gene assigned.
- Triphosphate + Adenosyl cobinamide -> ATP + Cobinamide in the cytosol. ATP:cobinamide Cobeta-adenosyltransferase (EC 2.5.1.17), no gene assigned.
- ADP + Phosphate + H+ + Adenosyl cobinamide -> ATP + 1-Aminopropan-2-ol + Adenosylcobyric acid in the cytosol. adenosylcobyric acid:(R)-1-aminopropan-2-ol ligase (ADP-forming) (EC 6.3.1.10), no gene assigned.
- GTP + H+ + Adenosyl cobinamide phosphate <-> PPi + Adenosylcobinamide-GDP in the cytosol. Adenosyl cobinamide phosphate guanyltransferase (EC 2.7.7.62), no gene assigned.
- alpha-Ribazole + Adenosylcobinamide-GDP <-> GMP + Calomide in the cytosol. Adenosylcobalamin 5'-phosphate synthase (EC 2.7.8.26), no gene assigned.
- ATP + Cbl <-> Calomide + Triphosphate in the cytosol. cob(I)alamin adenosyltransferase (EC 2.5.1.17), no gene assigned.
- Triphosphate + Adenosyl cobyrinate diamide -> ATP + Cob(I)yrinate diamide in the cytosol. ATP:cob(I)yrinic acid-a,c-diamide Cobeta-adenosyltransferase (EC 2.5.1.17), no gene assigned.
- GDP + H+ + Adenosyl cobinamide phosphate -> GTP + Adenosyl cobinamide in the cytosol. rxn04413 (EC 2.7.1.156), no gene assigned.
- 2 H+ + Siroheme -> Sirohydrochlorin + Fe2+ in the cytosol. S-Adenosyl-L-methionine:uroporphyrin-III C-methyltransferase (EC 4.99.1.4), no gene assigned.
- NADH + H+ + Sirohydrochlorin -> NAD + Precorrin 2 in the cytosol. S-Adenosyl-L-methionine:uroporphyrin-III C-methyltransferase (EC 1.3.1.76, 2.1.1.107), no gene assigned.
- Protoporphyrin + Fe2+ -> Heme + 2 H+ in the cytosol. Protoporphyrin ferro-lyase (EC 4.99.1.1), no gene assigned.
- Nicotinate ribonucleotide + Dimethylbenzimidazole <-> H+ + Niacin + alpha-Ribazole 5'-phosphate in the cytosol. Nicotinate-nucleotide:dimethylbenzimidazole (EC 2.4.2.21), no gene assigned.
- H2O + alpha-Ribazole 5'-phosphate -> Phosphate + H+ + alpha-Ribazole in the cytosol. alpha-ribazole 5-phosphate phosphatase (EC 3.1.3.73), no gene assigned.
- NADP + Precorrin 6B <-> NADPH + H+ + Precorrin 6A in the cytosol. precorrin-6Y:NADP+ oxidoreductase (EC 1.3.1.54), no gene assigned.
- Cobalt-precorrin 2 -> 2 H+ + Co2+ + Sirohydrochlorin in the cytosol. sirohydrochlorin cobalt-lyase (EC 4.99.1.3), no gene assigned.
- NADPH + H+ + Cobalt-precorrin 6 <-> NADP + Cobalt-precorrin 6B in the cytosol. precorrin-6A reductase (EC 1.3.1.54), no gene assigned.
- Cobalt-precorrin 8 <-> Cobyrinate in the cytosol. precorrin-8X methylmutase (EC 5.4.1.2), no gene assigned.
- H+ + L-Threonine phosphate -> CO2 + (R)-1-Aminopropan-2-yl phosphate in the cytosol. L-threonine-O-3-phosphate carboxy-lyase (EC 4.1.1.81), no gene assigned.

Subsystem: Porphyrin and chlorophyll metabolism